1886.0 (lanl/friendlyNets): Galactose metabolism
Organism: Streptomyces albidoflavus
9 reactions and 13 genes.
The model file names no subsystems; reactions are grouped by the subsystem or pathway that their identifiers have in BiGG, VMH, KEGG or MetaCyc, so a group may be only a fragment of its pathway.

- D-Tagatose 6-phosphate + ATP => D-Tagatose 1,6-biphosphate + ADP + H+ in the cytosol. ATP:D-tagatose-6-phosphate 1-phosphotransferase (EC 2.7.1.11, 2.7.1.144, 2.7.1.56), encoded by QXQ23501.1 or QXQ27303.1 or QXQ26400.1.
- D-Tagatose 1,6-biphosphate <=> Glycerone-phosphate + Glyceraldehyde3-phosphate in the cytosol. D-tagatose 1,6-bisphosphate D-glyceraldehyde-3-phosphate-lyase (glycerone-phosphate-forming) (EC 4.1.2.40), encoded by QXQ26399.1.
- UDP-glucose <=> UDP-galactose in the cytosol. UDPglucose 4-epimerase (EC 5.1.3.2), encoded by QXQ25394.1 or QXQ26876.1 or QXQ26703.1.
- UDP-glucose + D-Galactose 1-phosphate <=> UDP-galactose + Glucose-1-phosphate in the cytosol. UDPglucose:alpha-D-galactose-1-phosphate uridylyltransferase (EC 2.7.7.12), encoded by QXQ26702.1.
- Dulcose + Protein N-pros-phosphohistidine <=> Protein histidine + Galactitol 1-phosphate in the cytosol. Protein-N(pai)-phosphohistidine:sugar N(pai)-phosphotransferase (EC 2.7.1.69), encoded by QXQ28284.1 or QXQ26956.1.
- N-Acetyl-D-galactosamine 6-phosphate + H2O <=> D-Galactosamine 6-phosphate + Acetate in the cytosol. N-Acetyl-D-galactosamine 6-phosphate amidohydrolase (EC 3.5.1.25), encoded by QXQ26403.1.
- Melitose + H2O => Melibiose + D-Fructose in the cytosol. Raffinose fructohydrolase (EC 3.2.1.26), encoded by QXQ28025.1.
- ATP + Galactose => ADP + H+ + D-Galactose 1-phosphate in the cytosol. ATP:D-galactose 1-phosphotransferase (EC 2.7.1.6), encoded by QXQ26704.1.
- D-Galactose 1-phosphate + UTP => PPi + UDP-galactose in the cytosol. UTP:alpha-D-galactose-1-phosphate uridylyltransferase (EC 2.7.7.10), encoded by QXQ26702.1.

Genes: QXQ23501.1, QXQ27303.1, QXQ26400.1, QXQ25394.1, QXQ26876.1, QXQ26703.1, QXQ26399.1, QXQ28284.1, QXQ26956.1, QXQ26702.1, QXQ26403.1, QXQ28025.1, QXQ26704.1